superpathway of chorismate metabolism in Shewanella baltica
Subsystem of Shewanella_baltica_S30_bc25_testmultiplegenomes (TheMEMOLab/SalmonMicrobialGenomeAtlas_SMGA), a genome-scale metabolic model of Shewanella baltica. It holds 5 reactions and 4 genes.
The model file names no subsystems; reactions are grouped by the subsystem or pathway that their identifiers have in BiGG, VMH, KEGG or MetaCyc, so a group may be only a fragment of its pathway.

1. GTP 7 8 8 9 dihydrolase (R_rxn00299), EC 3.5.4.16
   H2O + GTP -> H+ + Formate + 2-Amino-4-hydroxy-6-(erythro-1,2,3-trihydroxypropyl)dihydropteridine triphosphate  (cytosol)
   Genes: Shewanella_baltica_S30_bc25__testmultiplegenomes.RAST.CDS.4202

2. 1 4 dihydroxy 2 naphthoate octaprenyltransferase (R_rxn08333), EC 2.5.1.74
   1,4-Dihydroxy-2-naphthoate + All-trans-Octaprenyl diphosphate -> Diphosphate + CO2 + 2-Demethylmenaquinol 8  (cytosol)
   Genes: Shewanella_baltica_S30_bc25__testmultiplegenomes.RAST.CDS.1529

3. ADOMET DMK METHYLTRANSFER RXNc (R_rxn08130), EC 2.1.1.163
   S-Adenosyl-L-methionine + 2-Demethylmenaquinol 8 <-> H+ + S-Adenosyl-L-homocysteine + Menaquinol 8  (cytosol)
   Genes: Shewanella_baltica_S30_bc25__testmultiplegenomes.RAST.CDS.4152

4. 5 demethylubiquinone 8 methyltransferase (R_rxn08353), EC 2.1.1.64
   S-Adenosyl-L-methionine + 2-Octaprenyl-3-methyl-5-hydroxy-6-methoxy-1,4-benzoquinol <-> H+ + S-Adenosyl-L-homocysteine + Ubiquinol-8  (cytosol)
   Genes: Shewanella_baltica_S30_bc25__testmultiplegenomes.RAST.CDS.2324

5. 2 OCTAPRENYL METHOXY BENZOQ METH RXNc (R_rxn09039), EC 2.1.1.201
   S-Adenosyl-L-methionine + 2-Octaprenyl-6-methoxy-1,4-benzoquinol <-> H+ + S-Adenosyl-L-homocysteine + 2-Octaprenyl-3-methyl-6-methoxy- 1,4-benzoquinol  (cytosol)
   Genes: Shewanella_baltica_S30_bc25__testmultiplegenomes.RAST.CDS.4152